AGORA2 Kingella denitrificans isolate GC77: Purine catabolism
Organism: Kingella denitrificans isolate GC77
8 reactions and 5 genes.
Reactions are grouped by the subsystem they have in other AGORA2 strains.

1. 5aizc decarboxylase, EC 4.1.1.21
   5-amino-1-(5-phospho-D-ribosyl)imidazole-4-carboxylate + proton -> 5-amino-1-(5-phospho-D-ribosyl)imidazole + Carbon dioxide  (cytoplasm)
   Genes: (CJZ77_RS03790 and CJZ77_RS04470) or CJZ77_RS04470 or CJZ77_RS03790

2. Adenosine Deaminase, EC 3.5.4.4
   Adenosine + Water + proton -> Inosine + Ammonium  (cytoplasm)
   Genes: CJZ77_RS00410

3. Purine-Nucleoside Phosphorylase (Inosine), EC 2.4.2.1, 2.4.2.15
   Inosine + hydrogenphosphate <-> Hypoxanthine + alpha-D-Ribose 1-phosphate  (cytoplasm)
   Genes: CJZ77_RS04070

4. Purine-Nucleoside Phosphorylase (Deoxyinosine), EC 2.4.2.1, 2.4.2.4
   Deoxyinosine + hydrogenphosphate <-> 2-Deoxy-D-ribose 1-phosphate + Hypoxanthine  (cytoplasm)
   Genes: CJZ77_RS04070

5. Purine-Nucleoside Phosphorylase (Deoxyadenosine), EC 2.4.2.1
   2-deoxyadenosine + hydrogenphosphate <-> 2-Deoxy-D-ribose 1-phosphate + Adenine  (cytoplasm)
   Genes: CJZ77_RS04070

6. Purine-Nucleoside Phosphorylase (Deoxyguanosine), EC 2.4.2.1, 2.4.2.4
   Deoxyguanosine + hydrogenphosphate <-> 2-Deoxy-D-ribose 1-phosphate + Guanine  (cytoplasm)
   Genes: CJZ77_RS04070

7. Purine-Nucleoside Phosphorylase (Guanosine), EC 2.4.2.1, 2.4.2.15
   Guanosine + hydrogenphosphate <-> Guanine + alpha-D-Ribose 1-phosphate  (cytoplasm)
   Genes: CJZ77_RS04070

8. Xanthine phosphoribosyltransferase, reversible, EC 2.4.2.22, 2.4.2.8
   Diphosphate + Xanthosine 5-phosphate <-> 5-Phospho-alpha-D-ribose 1-diphosphate + Xanthine  (cytoplasm)
   Genes: CJZ77_RS04870